Ubiquinone and other terpenoid-quinone biosynthesis in Erysipelotrichaceae nov ERR1203923
Subsystem of AGORA2 Erysipelotrichaceae nov ERR1203923, a genome-scale metabolic model of Erysipelotrichaceae nov ERR1203923, version 2.01. It holds 14 reactions and 1 gene.

1. Chorismate pyruvate lyase (CHRPL), EC 4.1.3.40
   chorismate => 4-hydroxybenzoate + Pyruvate  (cytosol)

2. Hydroxybenzoate octaprenyltransferase (HBZOPT), EC 2.5.1.39
   4-hydroxybenzoate + all-trans-Octaprenyl diphosphate => 3-Octaprenyl-4-hydroxybenzoate + Diphosphate  (cytosol)

3. Octaprenyl-hydroxybenzoate decarboxylase (OPHBDC), EC 4.1.1.-
   3-Octaprenyl-4-hydroxybenzoate + H+ => 2-Octaprenylphenol + CO2  (cytosol)

4. 2-Octaprenylphenol hydroxylase (anaerobic) (OPHHX3)
   2-Octaprenylphenol + 2 ATP + 3 H2O + NAD+ => 2-Octaprenyl-6-hydroxyphenol + 2 ADP + 3 H+ + NADH + 2 phosphate  (cytosol)

5. 2-octaprenyl-6-hydroxyphenol methylase (OHPHM), EC 2.1.1.222, 2.1.1.64
   2-Octaprenyl-6-hydroxyphenol + S-Adenosyl-L-methionine => 2-Octaprenyl-6-methoxyphenol + S-Adenosyl-L-homocysteine + H+  (cytosol)

6. 2-octaprenyl-6-methoxyphenol hydroxylase (anaerobic) (OMPHHX3), EC 1.14.13.-
   2-Octaprenyl-6-methoxyphenol + 2 ATP + 3 H2O + NAD+ => 2-Octaprenyl-6-methoxy-1,4-benzoquinol + 2 ADP + 3 H+ + NADH + 2 phosphate  (cytosol)

7. 2-Octaprenyl-6-methoxy-benzoquinol methylase (OMBZLM), EC 2.1.1.201
   2-Octaprenyl-6-methoxy-1,4-benzoquinol + S-Adenosyl-L-methionine => 2-Octaprenyl-3-methyl-6-methoxy- 1,4-benzoquinol + S-Adenosyl-L-homocysteine + H+  (cytosol)

8. 2-Octaprenyl-3-methyl-6-methoxy-1,4-benzoquinol hydroxylase (anaerobic) (OMMBLHX3), EC 1.14.13.-
   2-Octaprenyl-3-methyl-6-methoxy- 1,4-benzoquinol + 2 ATP + 3 H2O + NAD+ => 2-Octaprenyl-3-methyl-5-hydroxy-6-methoxy-1,4-benzoquinol + 2 ADP + 3 H+ + NADH + 2 phosphate  (cytosol)

9. 3-Dimethylubiquinonol 3-methyltransferase (DMQMT), EC 2.1.1.64
   2-Octaprenyl-3-methyl-5-hydroxy-6-methoxy-1,4-benzoquinol + S-Adenosyl-L-methionine => S-Adenosyl-L-homocysteine + H+ + Ubiquinol-8  (cytosol)

10. S-adenosylmethione:2-demthylmenaquinone methyltransferase (menaquinone 7), reversed (AMMQT7rev), EC 2.1.1.163
   S-Adenosyl-L-homocysteine + H+ + Menaquinone 7 => 2-Demethylmenaquinone 7 + S-Adenosyl-L-methionine  (cytosol)

11. 1,4-dihydroxy-2-naphthoate polyprenyltransferase (DHNAOT7), EC 2.5.1.74
   2-Demethylmenaquinone 7 + CO2 + NADH + Diphosphate => 1,4-Dihydroxy-2-naphthoate + all-trans-Heptaprenyl diphosphate + NAD+  (cytosol)

12. 1,4-dihydroxy-2-naphthoate octaprenyltransferase (DHNAOT4), EC 2.5.1.74
   1,4-Dihydroxy-2-naphthoate + H+ + all-trans-Octaprenyl diphosphate => 2-Demethylmenaquinol 8 + CO2 + Diphosphate  (cytosol)

13. S-adenosylmethione:2-demthylmenaquinone methyltransferase (menaquinone 8) (AMMQT8)
   2-Demethylmenaquinone 8 + S-Adenosyl-L-methionine => S-Adenosyl-L-homocysteine + H+ + Menaquinone 8  (cytosol)
   Genes: ERR1203923.contigs.RAST.CDS.3159

14. 2-heptaprenyl-1,4-naphthoquinone methyltransferase (EC 2.1.1.163) (PHYQS), EC 2.1.1.-
   S-Adenosyl-L-methionine + Demethylphylloquinone <=> S-Adenosyl-L-homocysteine + H+ + phylloquinone  (cytosol)
   Genes: ERR1203923.contigs.RAST.CDS.3159